Sphingolipid metabolism in Enterococcus faecalis TX0031
Subsystem of AGORA2 Enterococcus faecalis TX0031, a genome-scale metabolic model of Enterococcus faecalis TX0031, version 2.01. It holds 7 reactions and 13 genes.

reaction | equation | compartment | EC | gene rule | PMID
AGAGGCERH: N-Acetyl-D-galactosaminyl-(N-acetylneuraminyl)-D-galactosyl-D-glucosylceramide Hydrolase | N-Acetyl-D-galactosaminyl-1,4-beta-N-acetylneuraminyl-2,3-alpha-D- galactosyl-1,4-beta-D-glucosylceramide + H2O ⇌ N-acetylneuraminate + GA2 | cytosol | - | HMPREF9502_RS05385 or HMPREF9502_RS05360 or HMPREF9502_RS14335 or HMPREF9502_RS11095 or WP_002388949.1 | -
DGALGCH: (N-Acetylneuraminyl)-D-galactosyl-D-glucosylceramide hydrolase | beta-D-Galactosyl-1,4-beta-D-glucosylceramide + N-acetylneuraminate ⇌ alpha-N-acetylneuraminosyl-(2->3)-beta-D-galactosyl-(1->4)-beta-D-glucosylceramide(1-) + H2O | cytosol | - | WP_002388949.1 or HMPREF9502_RS11095 or HMPREF9502_RS05360 or HMPREF9502_RS14335 or HMPREF9502_RS05385 | -
BGBGCGH: beta-D-Galactosyl-1,4-beta-D-glucosylceramide galactohydrolase | beta-D-Galactosyl-1,4-beta-D-glucosylceramide + H2O ⇌ D-Galactose + D-glucosyl-N-acylsphingosine | cytosol | - | WP_002357247.1 or HMPREF9502_RS13390 or WP_033591507.1 | -
BGSLGCGH: beta-D-Galactosyl-1,4-beta-D-glucosylceramide galactohydrolase | beta-D-Galactosyl-1,4-beta-D-glucosylceramide + H2O ⇌ beta D-Galactose + D-glucosyl-N-acylsphingosine | cytosol | - | WP_033591507.1 or HMPREF9502_RS13390 or WP_002357247.1 | -
HMR_0795: Sphingomyelin Phosphodiesterase | H2O + sphingomyelin betaine → choline phosphate(1-) + N-acylsphingosine + H+ | cytosol | 3.1.4.12 | HMPREF9502_RS08760 or WP_002355147.1 or HMPREF9502_RS03185 | -
ASAEPT: CMP-2-aminoethylphosphonate: N-Acylsphingosine 2-aminoethylphosphonate transferase | CMP-2-aminoethylphosphonate + N-acylsphingosine ⇌ CMP + Ceramide ciliatine + 2 H+ | cytosol | - | WP_002356916.1 or WP_002385799.1 | -
NEU21: Sialidase, Cytosol (Neu2) | N-acetylneuraminosyl-D-galactosyl-N-acetyl-D-galactosaminyl-(N-acetylneuraminosyl)-D-galactosyl-D-glucosylceramide dianion + H2O → N-acetylneuraminate + ganglioside GM1 | cytosol | - | HMPREF9502_RS11095 or WP_002388949.1 or HMPREF9502_RS14335 or HMPREF9502_RS05360 or HMPREF9502_RS05385 | -

Genes: HMPREF9502_RS05385, HMPREF9502_RS05360, HMPREF9502_RS14335, HMPREF9502_RS11095, WP_002388949.1, WP_002356916.1, WP_002385799.1, WP_002357247.1, HMPREF9502_RS13390, WP_033591507.1, HMPREF9502_RS08760, WP_002355147.1, HMPREF9502_RS03185